AGORA2 Escherichia coli KTE187: Phenylpropanoid biosynthesis
Organism: Escherichia coli KTE187
4 reactions and 2 genes.

reaction | equation | compartment | EC | gene rule | PMID
Coniferyl aldehyde:NADP oxidoreductase | Coniferaldehyde + H2O + NADP+ <=> Ferulate + 2 H+ + NADPH | cytosol | - | WP_000173201.1 or A13K_RS14300 | -
Coniferyl aldehyde:NAD oxidoreductase | Coniferaldehyde + H2O + NAD+ <=> Ferulate + 2 H+ + NADH | cytosol | - | WP_000173201.1 or A13K_RS14300 | -
sinapoyl aldehyde:NADP oxidoreductase | H2O + NADP+ + Sinapaldehyde <=> 2 H+ + NADPH + Sinapate | cytosol | - | WP_000173201.1 or A13K_RS14300 | -
sinapoyl aldehyde:NAD oxidoreductase | H2O + NAD+ + Sinapaldehyde <=> 2 H+ + NADH + Sinapate | cytosol | - | WP_000173201.1 or A13K_RS14300 | -

Genes: WP_000173201.1, A13K_RS14300